GCA_001314995.1 (dienerlab/2026_strain_course): threo-tetrahydrobiopterin biosynthesis
Organism: an organism or community that the file does not name
5 reactions and 1 gene.

- H2O + GTP -> 2 H+ + Formate + 7,8-Dihydroneopterin 3'-triphosphate in the cytosol. GTP 7,8-8,9-dihydrolase (EC 3.5.4.16), encoded by CP012938_1_3975.
- H2O + Formamidopyrimidine nucleoside triphosphate <-> H+ + Formate + 2,5-Diaminopyrimidine nucleoside triphosphate in the cytosol. formamidopyrimidine nucleoside triphosphate amidohydrolase (EC 3.5.4.16), encoded by CP012938_1_3975.
- 2,5-Diaminopyrimidine nucleoside triphosphate <-> 2,5-Diamino-6-(5'-triphosphoryl-3',4'-trihydroxy-2'-oxopentyl)- amino-4-oxopyrimidine in the cytosol. 2,5-Diaminopyrimidine nucleoside triphosphate mutase (EC 3.5.4.16), encoded by CP012938_1_3975.
- 2,5-Diamino-6-(5'-triphosphoryl-3',4'-trihydroxy-2'-oxopentyl)- amino-4-oxopyrimidine -> H2O + 7,8-Dihydroneopterin 3'-triphosphate in the cytosol. 2-Amino-4-hydroxy-6-(erythro-1,2,3-trihydroxypropyl) dihydropteridine triphosphate hydrolase (EC 3.5.4.16), encoded by CP012938_1_3975.
- H2O + GTP -> H+ + Formamidopyrimidine nucleoside triphosphate in the cytosol. GTP 8,9-hydrolase (EC 3.5.4.16), encoded by CP012938_1_3975.